One subsystem of 638617.0 (lanl/friendlyNets), a genome-scale metabolic model of Bifidobacterium bohemicum: 14 reactions and 17 genes.
The model file names no subsystems; reactions are grouped by the subsystem or pathway that their identifiers have in BiGG, VMH, KEGG or MetaCyc, so a group may be only a fragment of its pathway.

reaction | equation | compartment | EC | gene rule | PMID
ATP:D-ribose 5-phosphotransferase | ATP + D-Ribose → ADP + H+ + ribose-5-phosphate | cytosol | 2.7.1.15 | SCC14018.1 or SCC05023.1 | -
D-ribose-5-phosphate aldose-ketose-isomerase | ribose-5-phosphate ⇌ D-Ribulose5-phosphate | cytosol | 5.3.1.6 | SCB97214.1 | -
D-Ribulose-5-phosphate 3-epimerase | D-Ribulose5-phosphate ⇌ D-Xylulose5-phosphate | cytosol | 5.1.3.1 | SCC13998.1 or SCB76667.1 or SCB91671.1 | -
D-Xylulose 5-phosphate D-glyceraldehyde-3-phosphate-lyase (adding phosphate; acetyl-phosphate-forming) | Phosphate + D-Xylulose5-phosphate → H2O + Glyceraldehyde3-phosphate + Acetylphosphate | cytosol | 4.1.2.22, 4.1.2.9 | SCB81852.1 | -
sedoheptulose-7-phosphate:D-glyceraldehyde-3-phosphate glyceronetransferase | Sedoheptulose7-phosphate + Glyceraldehyde3-phosphate ⇌ D-fructose-6-phosphate + D-Erythrose4-phosphate | cytosol | 2.2.1.2 | SCB74751.1 | -
2-deoxy-D-ribose-5-phosphate acetaldehyde-lyase (D-glyceraldehyde-3-phosphate-forming) | deoxyribose-5-phosphate ⇌ Acetaldehyde + Glyceraldehyde3-phosphate | cytosol | 4.1.2.4 | SCB81599.1 | -
Sedoheptulose-7-phosphate:D-glyceraldehyde-3-phosphate glycolaldehyde transferase | Glyceraldehyde3-phosphate + Sedoheptulose7-phosphate ⇌ ribose-5-phosphate + D-Xylulose5-phosphate | cytosol | 2.2.1.1 | SCB74781.1 | -
ATP:D-ribose-5-phosphate diphosphotransferase | ATP + ribose-5-phosphate ⇌ AMP + H+ + PRPP | cytosol | 2.7.6.1 | SCB77637.1 or SCB91318.1 | -
D-Ribose 1,5-phosphomutase | Ribose 1-phosphate ⇌ ribose-5-phosphate | cytosol | 5.4.2.2, 5.4.2.7 | SCB81574.1 | -
6-Phospho-D-glucono-1,5-lactone lactonohydrolase | 6-phospho-D-glucono-1-5-lactone + H2O → H+ + 6-Phospho-D-gluconate | cytosol | 3.1.1.31 | SCC06448.1 | -
6-Phospho-D-gluconate:NADP+ 2-oxidoreductase (decarboxylating) | NADP + 6-Phospho-D-gluconate → NADPH + CO2 + D-Ribulose5-phosphate | cytosol | 1.1.1.351, 1.1.1.44 | SCB83022.1 or SCB90329.1 | -
2-Deoxy-D-ribose 1-phosphate 1,5-phosphomutase | deoxyribose-1-phosphate ⇌ deoxyribose-5-phosphate | cytosol | 5.4.2.7 | SCB81574.1 | -
Deoxyribokinase | ADP + H+ + deoxyribose-5-phosphate ⇌ Thyminose + ATP | cytosol | 2.7.1.15 | SCC14018.1 or SCC05023.1 | -
ATP:D-Gluconate 6-phosphotransferase | ATP + GLCN → ADP + H+ + 6-Phospho-D-gluconate | cytosol | 2.7.1.12 | SCB83131.1 | -

Genes: SCB97214.1, SCC14018.1, SCC05023.1, SCC13998.1, SCB76667.1, SCB91671.1, SCC06448.1, SCB74751.1, SCB81574.1, SCB81599.1, SCB77637.1, SCB91318.1, SCB83022.1, SCB90329.1, SCB81852.1, SCB74781.1, SCB83131.1

Subsystem: Pentose phosphate pathway